Pathway: Metabolic pathways - Nicotiana tabacum (common tobacco) (part 12 of 15)
KEGG pathway nta01100
Organism: Nicotiana tabacum (common tobacco) (Eukaryotes > Plants > Eudicots > Nightshade family)
Derived from the reference map by orthology, which does not show that the pathway is active here.

## Further reactions
D-Glucuronolactone <=> D-Glucarate. D-Glucuronolactone + NAD+ + 2 H2O <=> D-Glucarate + NADH + H+ (R02957, EC 1.2.1.3). Catalysed by aldehyde dehydrogenase (NAD+): 107764230, 107766679, 107766867, 107775989, 107777569, 107782067, 107783944, 107794974, 107797234, 107801292, 107801557, 107802760, 107810490, 107823625; aldehyde dehydrogenase family 7 member A1: 107796971, 107816273.
O-Succinyl-L-homoserine <=> 2-Oxobutanoate. O-Succinyl-L-homoserine + H2O <=> 2-Oxobutanoate + Succinate + Ammonia (R00999, EC 2.5.1.48). Catalysed by cystathionine gamma-synthase: 107762350, 107771605, 107774020, 107803531, 107814266, metB.
O-Succinyl-L-homoserine <=> L-Homocysteine. O-Succinyl-L-homoserine + Hydrogen sulfide <=> L-Homocysteine + Succinate (R01288, EC 2.5.1.48). Catalysed by cystathionine gamma-synthase: 107762350, 107771605, 107774020, 107803531, 107814266, metB.
(GlcNAc)3 (LFuc)1 (Man)3 (Asn)1 <=> (GlcNAc)3 (LFuc)2 (Man)3. GDP-L-fucose + G10770 <=> GDP + G05477 (R11318, EC 2.4.1.214). Catalysed by glycoprotein 3-alpha-L-fucosyltransferase: 107766938, FucT (107767349), 107797347, 107830046.
(GlcNAc)4 (Man)3 (Asn)1 <=> (GlcNAc)4 (Man)3 (Xyl)1 (Asn)1. UDP-D-xylose + G00015 <=> UDP + G00179 (R06016, EC 2.4.2.38). Catalysed by glycoprotein 2-beta-D-xylosyltransferase: xylt (107760241), xylt (107795800).
(GlcNAc)4 (Man)3 (Xyl)1 (Asn)1 <=> (GlcNAc)4 (LFuc)1 (Man)3 (Xyl)1 (Asn)1. GDP-L-fucose + G00179 <=> GDP + G13056 (R09318, EC 2.4.1.214). Catalysed by glycoprotein 3-alpha-L-fucosyltransferase: 107766938, FucT, 107797347, 107830046.
Indole-3-acetaldehyde <=> Indole-3-acetate. Indole-3-acetaldehyde + NAD+ + H2O <=> Indole-3-acetate + NADH + H+ (R02678, EC 1.2.1.3). Catalysed by aldehyde dehydrogenase (NAD+): 107764230, 107766679, 107766867, 107775989, 107777569, 107782067, 107783944, 107794974, 107797234, 107801292, 107801557, 107802760, 107810490, 107823625; aldehyde dehydrogenase family 7 member A1: 107796971, 107816273.
Indolepyruvate <=> Indole-3-acetate. Indolepyruvate + NADPH + H+ + Oxygen <=> Indole-3-acetate + NADP+ + H2O + CO2 (R10181, EC 1.14.13.168). Catalysed by indole-3-pyruvate monooxygenase: 107764098, 107767206, 107767682, 107768199, 107773517, 107776102, 107776221, 107779125, 107780855, 107783155, 107787608, 107788088, 107791151, 107810383, 107811456, 107815012, 107816988, 107822829, 107825840, 107825958.
(Indol-3-yl)acetamide <=> Indole-3-acetate. (Indol-3-yl)acetamide + H2O <=> Indole-3-acetate + Ammonia (R03096, EC 3.5.1.4). Catalysed by amidase: 107764789, NtAMI1, 107776593, 107781388, 107786448, 107805655, 107807935, 107814976, 107824054, 107824055.
Indolylmethylthiohydroximate <=> Indolylmethyl-desulfoglucosinolate. Indolylmethylthiohydroximate + UDP-glucose <=> Indolylmethyl-desulfoglucosinolate + UDP (R08164, EC 2.4.1.195). Catalysed by N-hydroxythioamide S-beta-glucosyltransferase: 107815256, 107817482.
L-Tryptophan <=> Indolepyruvate. L-Tryptophan + Pyruvate <=> Indolepyruvate + L-Alanine (R10180, EC 2.6.1.99). Catalysed by L-tryptophan---pyruvate aminotransferase: 107767293, 107784414, 107825960, 107829568.
3,4-Dihydroxy-L-phenylalanine <=> L-Tyrosine. Oxygen + 2 L-Tyrosine <=> 2 3,4-Dihydroxy-L-phenylalanine (R00031, EC 1.10.3.1). Catalysed by polyphenol oxidase: 107760231, 107767076, 107773093, 107780127, 107786520, 107787563, 107789348, 107802629, 107805360, 107810500, 107810501, 107811292, 107824883.
3,4-Dihydroxy-L-phenylalanine <=> Dopaquinone. Oxygen + 2 3,4-Dihydroxy-L-phenylalanine <=> 2 Dopaquinone + 2 H2O (R00045, EC 1.10.3.1). Catalysed by polyphenol oxidase: 107760231, 107767076, 107773093, 107780127, 107786520, 107787563, 107789348, 107802629, 107805360, 107810500, 107810501, 107811292, 107824883.
3-Hydroxyanthranilate <=> Cinnavalininate. 2 3-Hydroxyanthranilate + 4 Oxygen <=> Cinnavalininate + 2 Superoxide + 2 Hydrogen peroxide + 2 H+ (R02670, EC 1.11.1.6). Catalysed by catalase: 107759410, 107767654, cat3, 107781013, CAT-1, cat1, catalase.
Nicotinate D-ribonucleotide <=> Nicotinate. Nicotinate D-ribonucleotide + Diphosphate + ADP + Orthophosphate <=> Nicotinate + 5-Phospho-alpha-D-ribose 1-diphosphate + ATP + H2O + H+ (R01724, EC 6.3.4.21). Catalysed by nicotinate phosphoribosyltransferase: 107796652, 107807297, 107820277, 107822466, 107824718, 107825926.
Nicotinate D-ribonucleotide <=> Deamino-NAD+. Deamino-NAD+ + H2O <=> AMP + Nicotinate D-ribonucleotide (R03004, EC 3.6.1.22, 3.6.1.9). Catalysed by ectonucleotide pyrophosphatase/phosphodiesterase family member 1/3: 107800907, 107819665; NAD+ diphosphatase: 107764471, 107769046.
Nicotinate D-ribonucleotide <=> Nicotinate D-ribonucleoside. Nicotinate D-ribonucleotide + H2O <=> Nicotinate D-ribonucleoside + Orthophosphate (R03346, EC 3.1.3.5). Catalysed by 5'/3'-nucleotidase: 107785519, 107786271, 107799132, 107800420, 107819473, 107822872, 107825669, 107827844.
Nicotinate D-ribonucleoside <=> Nicotinate. Nicotinate D-ribonucleoside + H2O <=> Nicotinate + D-Ribose (R10046, EC 3.2.2.3). Catalysed by uridine nucleosidase: 107760420, 107812569, 107821050, 107829326, 107829476.
NAD+ <=> NADP+. ATP + NAD+ <=> ADP + NADP+ (R00104, EC 2.7.1.23). Catalysed by NAD+ kinase: 107783860, 107787491, 107796849, 107803804, 107805617, 107822911, 107823627, 107832438.
NAD+ <=> Nicotinamide. NAD+ + Histone N6-acetyl-L-lysine + H2O <=> Nicotinamide + Histone-L-lysine + O-Acetyl-ADP-ribose + H+ (R10633, EC 2.3.1.286). Catalysed by NAD-dependent protein deacetylase/lipoamidase sirtuin 4: 107776829, 107803331; NAD-dependent protein deacetylase sirtuin 6: 107809205, 107810053.
NAD+ <=> Nicotinamide. NAD+ + Protein N6-acetyl-L-lysine + H2O <=> Nicotinamide + Protein lysine + O-Acetyl-ADP-ribose + H+ (R10634, EC 2.3.1.286). Catalysed by NAD-dependent protein deacetylase/lipoamidase sirtuin 4: 107776829, 107803331; NAD-dependent protein deacetylase sirtuin 6: 107809205, 107810053.
dGDP <=> dGTP. dGTP + Pyruvate <=> dGDP + Phosphoenolpyruvate (R01858, EC 2.7.1.40). Catalysed by pyruvate kinase: 107760370, 107761670, 107773422, 107777547, 107778911, 107782907, 107783505, 107787533, 107794535, PK, 107799668, 107803077, 107803087, 107807979, 107811831, 107818508, 107820699, 107821513, PKTL7, 107824278, 107827388, 107830388, 107830802.
dGDP <=> dGMP. ATP + dGMP <=> ADP + dGDP (R02090, EC 2.7.4.8). Catalysed by guanylate kinase: GK-1, 107776379, 107792253, 107798050.
dCDP <=> dCMP. ATP + dCMP <=> ADP + dCDP (R01665, EC 2.7.4.14). Catalysed by UMP-CMP kinase: 107778492, 107779924, 107812008, 107815536, 107830661, 107831858.
dCDP <=> dCMP. dCDP + H2O <=> dCMP + Orthophosphate (R01667, EC 3.6.1.12). Catalysed by dCTP diphosphatase: 107765557, 107766741, 107788382, 107792941, 107804914, 107804932, 107819551, 107831666.
Links Enzyme N6-(lipoyl)lysine + 4-Methyl-2-oxopentanoate and [Dihydrolipoyllysine-residue (2-methylpropanoyl)transferase] S-(3-methylbutanoyl)dihydrolipoyllysine. 4-Methyl-2-oxopentanoate + Enzyme N6-(lipoyl)lysine <=> [Dihydrolipoyllysine-residue (2-methylpropanoyl)transferase] S-(3-methylbutanoyl)dihydrolipoyllysine + CO2 (R01702, EC 1.2.4.4). Catalysed by 2-oxoisovalerate dehydrogenase E1 component subunit alpha: 107768963, 107769784, 107771953, 107786009, 107793791, 107805669, 107818320, 107819511; 2-oxoisovalerate dehydrogenase E1 component subunit beta: 107765383, 107799279, 107826062.
(22S)-22-Hydroxycampest-4-en-3-one <=> Campest-4-en-3-one. Campest-4-en-3-one + Oxygen + [Reduced NADPH---hemoprotein reductase] <=> (22S)-22-Hydroxycampest-4-en-3-one + [Oxidized NADPH---hemoprotein reductase] + H2O (R07452, EC 1.14.14.178). Catalysed by steroid 22S-hydroxylase: 107779615, 107795954; steroid 22S-hydroxylase: 107776917, 107795428, 107801070, 107825897.
22alpha-Hydroxy-5alpha-campestan-3-one <=> 5alpha-Campestan-3-one. 5alpha-Campestan-3-one + Oxygen + [Reduced NADPH---hemoprotein reductase] <=> 22alpha-Hydroxy-5alpha-campestan-3-one + [Oxidized NADPH---hemoprotein reductase] + H2O (R07453, EC 1.14.14.178). Catalysed by steroid 22S-hydroxylase: 107779615, 107795954; steroid 22S-hydroxylase: 107776917, 107795428, 107801070, 107825897.
5alpha-Campestan-3-one <=> Campest-4-en-3-one. Campest-4-en-3-one + NADPH + H+ <=> 5alpha-Campestan-3-one + NADP+ (R07429, EC 1.3.1.22). Catalysed by steroid 5-alpha-reductase: 107787184, 107820183, 107822994.
6-Deoxoteasterone <=> 6-Deoxocathasterone. 6-Deoxocathasterone + Oxygen <=> 6-Deoxoteasterone + H2O (R07448, EC 1.14.-.-). Catalysed by 3-epi-6-deoxocathasterone 23-monooxygenase: 107771928, 107795325; 3-epi-6-deoxocathasterone 23-monooxygenase: 107795780, 107816861.
3-Dehydro-6-deoxoteasterone <=> 6-Deoxoteasterone. 6-Deoxoteasterone + [Reduced NADPH---hemoprotein reductase] + Oxygen <=> 3-Dehydro-6-deoxoteasterone + [Oxidized NADPH---hemoprotein reductase] + 2 H2O (R12965, EC 1.14.19.79). Catalysed by 3beta,22alpha-dihydroxysteroid 3-dehydrogenase: CYP90, 107791859.
1,4-beta-D-Mannan <=> D-Mannose. 1,4-beta-D-Mannan + (n-1) H2O <=> n D-Mannose (R01332, EC 3.2.1.78). Catalysed by mannan endo-1,4-beta-mannosidase: 107760432, 107761831, 107762081, 107766121, 107769274, 107773020, 107777847, 107777916, 107779555, 107782459, 107783047, 107783846, 107787973, 107792185, 107793110, 107805978, 107805985, 107807635, 107810100, 107811515, 107817877, 107822146, 107824377, 107830895, 107831024, 142173341.
GDP-mannose <=> GDP-L-gulose (R07672, EC 5.1.3.18). Catalysed by GDP-D-mannose 3', 5'-epimerase: GME1, 107812799, 107817046, 107826294.
GDP-L-gulose <=> GDP-L-galactose (R07673, EC 5.1.3.-). Catalysed by GDP-D-mannose 3', 5'-epimerase: GME1, 107812799, 107817046, 107826294.
Ascorbate <=> Dehydroascorbate. Oxygen + 2 Ascorbate <=> 2 Dehydroascorbate + 2 H2O (R00068, EC 1.10.3.3). Catalysed by L-ascorbate oxidase: 107763932, 107766889, 107767669, ntp101 (107773574), 107780851, 107780962, 107798131, 107807245, 107808172, 107814848, ntp201 (107815818), AAO (107826841), ntp805 (107829710), 107832494.
Ascorbate <=> Monodehydroascorbate. NAD+ + 2 Ascorbate <=> NADH + 2 Monodehydroascorbate + H+ (R00095, EC 1.6.5.4). Catalysed by monodehydroascorbate reductase (NADH): 107768281, 107775678, 107779915, 107818762, 107820316, 107828222.
Ascorbate <=> Dehydroascorbate. Ascorbate + Hydrogen peroxide <=> Dehydroascorbate + 2 H2O (R00644, EC 1.11.1.11). Catalysed by L-ascorbate peroxidase: 107759348, 107759703, 107763284, APX (107765289), 107774730, 107775122, 107776943, 107779974, 107782353, 107782355, 107783195, 107783197, 107787273, 107791412, 107792162, 107809385, 107819788.
Ascorbate <=> Dehydroascorbate. Dehydroascorbate + 2 Glutathione <=> Glutathione disulfide + Ascorbate (R01108, EC 1.8.5.1). Catalysed by glutathione dehydrogenase/transferase: 107773610, 107777254, DHAR (107819842).
Ascorbate <=> Monodehydroascorbate. 2 Ascorbate + Hydrogen peroxide <=> 2 Monodehydroascorbate + 2 H2O (R09540, EC 1.11.1.11). Catalysed by L-ascorbate peroxidase: 107759348, 107759703, 107763284, APX, 107774730, 107775122, 107776943, 107779974, 107782353, 107782355, 107783195, 107783197, 107787273, 107791412, 107792162, 107809385, 107819788.
Formate <=> CO2. Formate + NAD+ <=> H+ + CO2 + NADH (R00519, EC 1.17.1.9). Catalysed by formate dehydrogenase: 107786807, 107827290.
Oxalate <=> Oxalyl-CoA. ATP + Oxalate + CoA <=> AMP + Diphosphate + Oxalyl-CoA (R01558, EC 6.2.1.8). Catalysed by oxalate---CoA ligase: 107783309, 107783543, 107793029, 107804110.
4-Guanidinobutanamide <=> 4-Guanidinobutanoate. 4-Guanidinobutanamide + H2O <=> 4-Guanidinobutanoate + Ammonia (R03180, EC 3.5.1.4). Catalysed by amidase: 107764789, NtAMI1, 107776593, 107781388, 107786448, 107805655, 107807935, 107814976, 107824054, 107824055.
Indole <=> L-Tryptophan. L-Serine + Indole <=> L-Tryptophan + H2O (R00674, EC 4.2.1.20). Catalysed by tryptophan synthase alpha chain: 107787718, 107814357, 107823799; tryptophan synthase beta chain: 107782083, 107808897, 107810803, 107824047; tryptophan synthase beta chain: 107789189, 107827342.
Pyridoxal phosphate <=> Pyridoxamine phosphate. Pyridoxamine phosphate + H2O + Oxygen <=> Pyridoxal phosphate + Ammonia + Hydrogen peroxide (R00277, EC 1.4.3.5). Catalysed by pyridoxamine 5'-phosphate oxidase: 107760107, 107790400.
Pyridoxamine phosphate <=> Pyridoxamine. ATP + Pyridoxamine <=> ADP + Pyridoxamine phosphate (R02493, EC 2.7.1.35). Catalysed by pyridoxine kinase: 107781750, 107793750.
Pyridoxamine phosphate <=> Pyridoxamine. Pyridoxamine + Orthophosphate <=> Pyridoxamine phosphate + H2O (R02494, EC 3.1.3.74). Catalysed by pyridoxal phosphate phosphatase PHOSPHO2: 107764795, psi14B, 107795066, 107808981, 107817132.
D-Gluconic acid <=> 6-Phospho-D-gluconate. ATP + D-Gluconic acid <=> ADP + 6-Phospho-D-gluconate (R01737, EC 2.7.1.12). Catalysed by gluconokinase: 107770891, 107796107.
O-Phospho-L-serine <=> L-Cysteine. O-Phospho-L-serine + Hydrogen sulfide <=> L-Cysteine + Orthophosphate (R07274, EC 2.5.1.47). Catalysed by cysteine synthase: 107759972, 107776762, oas7, oas1, 107801535, 107817517, cs1, 107824840, 107826345.
N-Formyl-4-amino-5-aminomethyl-2-methylpyrimidine <=> 4-Amino-5-aminomethyl-2-methylpyrimidine. N-Formyl-4-amino-5-aminomethyl-2-methylpyrimidine + H2O <=> 4-Amino-5-aminomethyl-2-methylpyrimidine + Formate (R11313, EC 3.5.1.-). Catalysed by formylaminopyrimidine deformylase / aminopyrimidine aminohydrolase: 107778974.
4-Amino-5-aminomethyl-2-methylpyrimidine <=> 4-Amino-5-hydroxymethyl-2-methylpyrimidine. 4-Amino-5-aminomethyl-2-methylpyrimidine + H2O <=> 4-Amino-5-hydroxymethyl-2-methylpyrimidine + Ammonia (R09993, EC 3.5.99.-). Catalysed by formylaminopyrimidine deformylase / aminopyrimidine aminohydrolase: 107778974; thiamine phosphate phosphatase / amino-HMP aminohydrolase: 107760555, 107762103, 107768004, 107797028, 107799284, 107819674.
Androstenedione <=> 5alpha-Androstane-3,17-dione. 5alpha-Androstane-3,17-dione + NADP+ <=> Androstenedione + NADPH + H+ (R10242, EC 1.3.1.22). Catalysed by 3-oxo-5-alpha-steroid 4-dehydrogenase 1: 107775832; 3-oxo-5-alpha-steroid 4-dehydrogenase 3 / polyprenol reductase: 107767964, 107787404.
Estrone <=> Estradiol-17beta. Estradiol-17beta + NAD+ <=> Estrone + NADH + H+ (R02352, EC 1.1.1.62). Catalysed by 17beta-estradiol 17-dehydrogenase / very-long-chain 3-oxoacyl-CoA reductase: 107774748, 107802666, 107810489.
Estriol <=> 16alpha-Hydroxyestrone. Estriol + NAD+ <=> 16alpha-Hydroxyestrone + NADH + H+ (R04681, EC 1.1.1.62). Catalysed by 17beta-estradiol 17-dehydrogenase / very-long-chain 3-oxoacyl-CoA reductase: 107774748, 107802666, 107810489.
Estriol <=> 16alpha-Hydroxyestrone. Estriol + NADP+ <=> 16alpha-Hydroxyestrone + NADPH + H+ (R04682, EC 1.1.1.62). Catalysed by 17beta-estradiol 17-dehydrogenase / very-long-chain 3-oxoacyl-CoA reductase: 107774748, 107802666, 107810489.
Estrone <=> Estradiol-17beta. Estradiol-17beta + NADP+ <=> Estrone + NADPH + H+ (R02353, EC 1.1.1.62). Catalysed by 17beta-estradiol 17-dehydrogenase / very-long-chain 3-oxoacyl-CoA reductase: 107774748, 107802666, 107810489.
Thymidine <=> dTMP. ATP + Thymidine <=> ADP + dTMP (R01567, EC 2.7.1.21). Catalysed by thymidine kinase: 107762488, 107769449, 107789082, 107804836, 107807865, 107820953.
dTMP <=> dTDP. dTDP + H2O <=> dTMP + Orthophosphate (R02092, EC 3.6.1.5). Catalysed by apyrase: 107771380, 107815554; apyrase: 107764352, 107769955, APY1, 107774476, 107783879, 107786853, 107798219, 107817214.
dTDP <=> dTTP. dTTP + H2O <=> dTDP + Orthophosphate (R02095, EC 3.6.1.5). Catalysed by apyrase: 107771380, 107815554; apyrase: 107764352, 107769955, APY1, 107774476, 107783879, 107786853, 107798219, 107817214.
dTTP <=> dTMP. dTTP + H2O <=> dTMP + Diphosphate (R11323, EC 3.6.1.9). Catalysed by ectonucleotide pyrophosphatase/phosphodiesterase family member 1/3: 107800907, 107819665.
Thymidine <=> dTMP. dTMP + H2O <=> Thymidine + Orthophosphate (R01569, EC 3.1.3.5, 3.1.3.89). Catalysed by 5'/3'-nucleotidase: 107785519, 107786271, 107799132, 107800420, 107819473, 107822872, 107825669, 107827844; 5'-deoxynucleotidase: 107762621, 107800937, 107814067, 107817745, 107832532.
8-Amino-7-oxononanoate <=> 7,8-Diaminononanoate. Spermidine + 8-Amino-7-oxononanoate <=> N-(3-Aminopropyl)-4-aminobutanal + 7,8-Diaminononanoate (R13517, EC 2.6.1.127). Catalysed by bifunctional dethiobiotin synthetase / spermidine---8-amino-7-oxononanoate transaminase: 107768222, 107788123.
7,8-Diaminononanoate <=> 8-Amino-7-(carboxyamino)nonanoate. 7,8-Diaminononanoate + CO2 <=> 8-Amino-7-(carboxyamino)nonanoate (R12933, EC 6.3.3.3). Catalysed by bifunctional dethiobiotin synthetase / spermidine---8-amino-7-oxononanoate transaminase: 107768222, 107788123.
Biotin <=> Biotinyl-5'-AMP. ATP + Biotin <=> Diphosphate + Biotinyl-5'-AMP (R01074, EC 6.3.4.10, 6.3.4.11, 6.3.4.15, 6.3.4.9). Catalysed by biotin---protein ligase: 107787843, 107819232.
Biotinyl-5'-AMP <=> Holo-[carboxylase]. Biotinyl-5'-AMP + Apo-[carboxylase] <=> AMP + Holo-[carboxylase] (R05145, EC 6.3.4.10, 6.3.4.11, 6.3.4.15, 6.3.4.9). Catalysed by biotin---protein ligase: 107787843, 107819232.
Allantoate <=> (S)-Ureidoglycine. Allantoate + H2O <=> (S)-Ureidoglycine + Ammonia + CO2 (R02423, EC 3.5.3.9). Catalysed by allantoate deiminase: 107762499, 107797444.
(S)-Ureidoglycine <=> (S)-Ureidoglycolate. (S)-Ureidoglycine + H2O <=> (S)-Ureidoglycolate + Ammonia (R05554, EC 3.5.3.26). Catalysed by (S)-ureidoglycine aminohydrolase: 107784159, 107816704.
(S)-Ureidoglycolate <=> Ammonia + Glyoxylate. (S)-Ureidoglycolate + H2O <=> Glyoxylate + 2 Ammonia + CO2 (R00469, EC 3.5.1.116). Catalysed by ureidoglycolate amidohydrolase: 107770650, 107818658.
Urea <=> HCO3-. Urea + 2 H2O <=> HCO3- + 2 Ammonia (R13420, EC 3.5.1.5). Catalysed by urease: 107771310.
HCO3- <=> CO2. HCO3- + H+ <=> CO2 + H2O (R10092, EC 4.2.1.1). Catalysed by carbonic anhydrase: 107761423, 107761427, 107763304, 107767796, CA (107768773), 107769016, 107771631, 107777551, 107794245, 107803029, 107806576, 107812321, 107815797, 107821152, 107821490, 107822687, 107826997; carbonic anhydrase: 107765027, 107769052, 107788920, 107794023, 107802763, 107804047, 107809059, 107814328, 107814994, 107817602, 107826449, 107829541.
ADP-glucose <=> D-Glucose 1-phosphate. ADP-glucose + H2O <=> AMP + D-Glucose 1-phosphate (R00951, EC 3.6.1.21). Catalysed by ADP-sugar diphosphatase: 107800527, 107828096.
Starch <=> Dextrin. Starch <=> Dextrin + Maltose (R02112, EC 3.2.1.1, 3.2.1.2). Catalysed by alpha-amylase: 107760700, 107769668, 107780165, 107780204, 107782140, 107783940, 107788587, 107825671, 107826644; beta-amylase: 107760458, 107760692, 107771686, 107772493, 107773095, 107776343, 107782776, 107786698, 107787004, 107791629, 107795612, 107802870, 107804741, 107805468, 107807721, 107813561, 107814151, 107826071, 107827040, 107827210, BAM1 (107832261), 142179396.
Maltodextrin <=> Maltose. Maltodextrin + H2O <=> Maltose (R11262, EC 3.2.1.1, 3.2.1.2). Catalysed by alpha-amylase: 107760700, 107769668, 107780165, 107780204, 107782140, 107783940, 107788587, 107825671, 107826644; beta-amylase: 107760458, 107760692, 107771686, 107772493, 107773095, 107776343, 107782776, 107786698, 107787004, 107791629, 107795612, 107802870, 107804741, 107805468, 107807721, 107813561, 107814151, 107826071, 107827040, 107827210, BAM1, 142179396.
Maltose <=> D-Glucose. Maltose + H2O <=> 2 D-Glucose (R00028, EC 3.2.1.20). Catalysed by alpha-glucosidase: 107759721, 107763450, 107784100.
Maltose <=> D-Glucose. Amylose + n D-Glucose <=> n Maltose (R05196, EC 2.4.1.25). Catalysed by 4-alpha-glucanotransferase: 107798208, 107803132, 107811953.
6-Pyruvoyltetrahydropterin <=> 6-Lactoyl-5,6,7,8-tetrahydropterin. 6-Lactoyl-5,6,7,8-tetrahydropterin + NADP+ <=> 6-Pyruvoyltetrahydropterin + NADPH + H+ (R04285, EC 1.1.1.184). Catalysed by carbonyl reductase 1: 107769189, 107772180, 107780469, 107781563, 107793914, 107810410, 107820627, 107821771.
7,8-Dihydrobiopterin <=> Sepiapterin. 7,8-Dihydrobiopterin + NADP+ <=> Sepiapterin + NADPH + H+ (R02975, EC 1.1.1.184). Catalysed by carbonyl reductase 1: 107769189, 107772180, 107780469, 107781563, 107793914, 107810410, 107820627, 107821771.
4a-Hydroxytetrahydrobiopterin <=> Dihydrobiopterin. 4a-Hydroxytetrahydrobiopterin <=> Dihydrobiopterin + H2O (R04734, EC 4.2.1.96). Catalysed by 4a-hydroxytetrahydrobiopterin dehydratase: 107805621, 107819572, 107819996, 107832828.
Naringenin <=> Naringenin 7-O-beta-D-glucoside. Naringenin 7-O-beta-D-glucoside + H2O <=> Naringenin + beta-D-Glucose (R13081, EC 3.2.1.21). Catalysed by beta-glucosidase: 107759116, 107765532, 107765533, 107774577, 107780083, 107780085, 107782809, 107782964, 107783011, 107784216, 107785592, 107786397, 107794849, 107798662, 107810546, 107810849, 107817549, 107819408, 107821430, 107821815, 107822434; beta-glucosidase: 107762201, 107766388, 107769686, 107776431, 107778511, 107778519, 107781911, 107783665, 107790445, 107794260, 107797996, 107802083, 107802093, 107811992, 107811995, 107813087, 107830168, 107830217, 107830730, 107832842.
Apigenin <=> Luteolin. Apigenin + [Reduced NADPH---hemoprotein reductase] + Oxygen <=> Luteolin + [Oxidized NADPH---hemoprotein reductase] + H2O (R06537, EC 1.14.14.82). Catalysed by flavonoid 3'-monooxygenase: F3'H, F3'H1.
Tyramine <=> 4-Hydroxyphenylacetaldehyde. Tyramine + H2O + Oxygen <=> 4-Hydroxyphenylacetaldehyde + Ammonia + Hydrogen peroxide (R02382, EC 1.4.3.21). Catalysed by primary-amine oxidase: 107759078, NtMPO2, 107764910, 107767983, DAO1, 107777119, 107778057, cuAO, 107795029, MPO1, 107813960, 107832319.
Very-long-chain acyl-CoA <=> Very-long-chain trans-2,3-dehydroacyl-CoA. Very-long-chain acyl-CoA + NADP+ <=> Very-long-chain trans-2,3-dehydroacyl-CoA + NADPH + H+ (R10828, EC 1.3.1.93). Catalysed by very-long-chain enoyl-CoA reductase: 107785715, ER (107796650).
1,3-Diaminopropane <=> 3-Aminopropanal. 1,3-Diaminopropane + Oxygen + H2O <=> 3-Aminopropanal + Ammonia + Hydrogen peroxide (R03139, EC 1.4.3.21). Catalysed by primary-amine oxidase: 107759078, NtMPO2, 107764910, 107767983, DAO1, 107777119, 107778057, cuAO, 107795029, MPO1, 107813960, 107832319.
(S)-4-Hydroxymandelonitrile <=> Dhurrin. Dhurrin + H2O <=> (S)-4-Hydroxymandelonitrile + beta-D-Glucose (R10035, EC 3.2.1.21). Catalysed by beta-glucosidase: 107769355, 107770347, 107777928, 107778887, 107796135, 107798023, 107803283, 107812453, 107816558; beta-glucosidase: 107759116, 107765532, 107765533, 107774577, 107780083, 107780085, 107782809, 107782964, 107783011, 107784216, 107785592, 107786397, 107794849, 107798662, 107810546, 107810849, 107817549, 107819408, 107821430, 107821815, 107822434; beta-glucosidase: 107762201, 107766388, 107769686, 107776431, 107778511, 107778519, 107781911, 107783665, 107790445, 107794260, 107797996, 107802083, 107802093, 107811992, 107811995, 107813087, 107830168, 107830217, 107830730, 107832842.
Sphinganine <=> Sphinganine 1-phosphate. ATP + Sphinganine <=> ADP + Sphinganine 1-phosphate (R02976, EC 2.7.1.91). Catalysed by sphingosine kinase: 107771177, 107799091, 107803682, 107831053.
Sphinganine 1-phosphate <=> Ethanolamine phosphate. Sphinganine 1-phosphate <=> Ethanolamine phosphate + Hexadecanal (R02464, EC 4.1.2.27). Catalysed by sphinganine-1-phosphate aldolase: 107794399.
Sphinganine <=> Dihydroceramide. Dihydroceramide + H2O <=> Fatty acid + Sphinganine (R06518, EC 3.5.1.23). Catalysed by neutral ceramidase: 107777774, 107796667, 107821788, 107829744.
Dihydroceramide <=> Phytoceramide. Dihydroceramide + 2 Ferrocytochrome b5 + Oxygen + 2 H+ <=> Phytoceramide + 2 Ferricytochrome b5 + H2O (R06526, EC 1.14.18.5). Catalysed by sphinganine C4-monooxygenase: 107767458, 107793600, 107795812, 107802324, 107810197, 107830309.
Sphinganine <=> Phytosphingosine. Sphinganine + 2 Ferrocytochrome b5 + Oxygen + 2 H+ <=> Phytosphingosine + 2 Ferricytochrome b5 + H2O (R06525, EC 1.14.18.5). Catalysed by sphinganine C4-monooxygenase: 107767458, 107793600, 107795812, 107802324, 107810197, 107830309.
Phytosphingosine <=> Phytoceramide. Phytoceramide + H2O <=> Fatty acid + Phytosphingosine (R06528, EC 3.5.1.23). Catalysed by neutral ceramidase: 107777774, 107796667, 107821788, 107829744.
N-Acylsphingosine <=> Ceramide 1-phosphate. ATP + N-Acylsphingosine <=> ADP + Ceramide 1-phosphate (R01495, EC 2.7.1.138). Catalysed by ceramide kinase: 107791052, 107817825.
N-Acylsphingosine <=> Glucosylceramide. Glucosylceramide + H2O <=> D-Glucose + N-Acylsphingosine (R01498, EC 3.2.1.45). Catalysed by non-lysosomal glucosylceramidase: 107771556, 107777099, 107777104, 107786670, 107816091, 107816121.
S-(Hydroxymethyl)glutathione <=> S-Formylglutathione. S-(Hydroxymethyl)glutathione + NAD+ <=> S-Formylglutathione + NADH + H+ (R06983, EC 1.1.1.284). Catalysed by S-(hydroxymethyl)glutathione dehydrogenase / alcohol dehydrogenase: 107777450, 107788903, 107791841, 107795210, 107796670, 107800476, 107812182, 107829745.
S-Formylglutathione <=> Formate. S-Formylglutathione + H2O <=> Formate + Glutathione (R00527, EC 3.1.2.12). Catalysed by S-formylglutathione hydrolase: 107764314, 107776428, 107783972.
(GlcNAc)2 (Man)5 (Asn)1 <=> (GlcNAc)3 (Man)5 (Asn)1. UDP-N-acetyl-D-glucosamine + G00012 <=> UDP + G00013 (R05983, EC 2.4.1.101). Catalysed by alpha-1,3-mannosyl-glycoprotein beta-1,2-N-acetylglucosaminyltransferase: GntI (107789589), gnTI (107800221), 107829720.
D-Galacturonate <=> 1-Phospho-alpha-D-galacturonate. ATP + D-Galacturonate <=> ADP + 1-Phospho-alpha-D-galacturonate (R01980, EC 2.7.1.44). Catalysed by galacturonokinase: 107825860, 107831137.
Molybdoenzyme molybdenum cofactor <=> Thio-molybdenum cofactor. Molybdoenzyme molybdenum cofactor + L-Cysteine + Reduced acceptor + H+ <=> Thio-molybdenum cofactor + L-Alanine + H2O + Acceptor (R11583, EC 2.8.1.9). Catalysed by molybdenum cofactor sulfurtransferase: 107762786, 107822877.
Dopamine <=> 3,4-Dihydroxyphenylacetaldehyde. Dopamine + H2O + Oxygen <=> 3,4-Dihydroxyphenylacetaldehyde + Ammonia + Hydrogen peroxide (R04300, EC 1.4.3.21). Catalysed by primary-amine oxidase: 107759078, NtMPO2, 107764910, 107767983, DAO1, 107777119, 107778057, cuAO, 107795029, MPO1, 107813960, 107832319.
gamma-L-Glutamyl-L-cysteine <=> 5-Oxoproline + L-Cysteine (R02743, EC 4.3.2.9). Catalysed by gamma-glutamylcyclotransferase, plant: 107779373, 107779408, 107780043, 107789157, 107789186, 107813044.
5-Oxoproline <=> L-Glutamate. ATP + 5-Oxoproline + 2 H2O <=> ADP + Orthophosphate + L-Glutamate (R00251, EC 3.5.2.9). Catalysed by 5-oxoprolinase (ATP-hydrolysing): 107781908, 107803589.
Propanoate <=> Propanoyl-CoA. ATP + Propanoate + CoA <=> AMP + Diphosphate + Propanoyl-CoA (R00925, EC 6.2.1.1). Catalysed by acetyl-CoA synthetase: 107763835, 107773513, 107818723, 107826681.
D-Tagatose 6-phosphate <=> D-Tagatose 1,6-bisphosphate. D-Tagatose 6-phosphate + ATP <=> D-Tagatose 1,6-bisphosphate + ADP (R03236, EC 2.7.1.11). Catalysed by 6-phosphofructokinase 1: 107760272, 107764603, 107775098, 107776410, 107781978, 107782306, 107798504, 107800470, 107810931, 107811143, 107812275, 107822128, 107823142.
D-Tagatose 6-phosphate <=> D-Tagatose 1,6-bisphosphate. CTP + D-Tagatose 6-phosphate <=> CDP + D-Tagatose 1,6-bisphosphate (R03237, EC 2.7.1.11). Catalysed by 6-phosphofructokinase 1: 107760272, 107764603, 107775098, 107776410, 107781978, 107782306, 107798504, 107800470, 107810931, 107811143, 107812275, 107822128, 107823142.
D-Tagatose 6-phosphate <=> D-Tagatose 1,6-bisphosphate. UTP + D-Tagatose 6-phosphate <=> UDP + D-Tagatose 1,6-bisphosphate (R03238, EC 2.7.1.11). Catalysed by 6-phosphofructokinase 1: 107760272, 107764603, 107775098, 107776410, 107781978, 107782306, 107798504, 107800470, 107810931, 107811143, 107812275, 107822128, 107823142.
D-Tagatose 6-phosphate <=> D-Tagatose 1,6-bisphosphate. ITP + D-Tagatose 6-phosphate <=> IDP + D-Tagatose 1,6-bisphosphate (R03239, EC 2.7.1.11). Catalysed by 6-phosphofructokinase 1: 107760272, 107764603, 107775098, 107776410, 107781978, 107782306, 107798504, 107800470, 107810931, 107811143, 107812275, 107822128, 107823142.
D-myo-Inositol 1,4,5-trisphosphate <=> 1D-myo-Inositol 1,4-bisphosphate. D-myo-Inositol 1,4,5-trisphosphate + H2O <=> 1D-myo-Inositol 1,4-bisphosphate + Orthophosphate (R03394, EC 3.1.3.56). Catalysed by type I inositol polyphosphate 5-phosphatase IP5P1/2: 107768466, 107822151.
1D-myo-Inositol 1,4-bisphosphate <=> myo-Inositol 4-phosphate. 1D-myo-Inositol 1,4-bisphosphate + H2O <=> myo-Inositol 4-phosphate + Orthophosphate (R03393, EC 3.1.3.57). Catalysed by 3'(2'), 5'-bisphosphate nucleotidase / inositol polyphosphate 1-phosphatase: 107771952, 107818321.
myo-Inositol 4-phosphate <=> myo-Inositol. myo-Inositol 4-phosphate + H2O <=> myo-Inositol + Orthophosphate (R01186, EC 3.1.3.25). Catalysed by myo-inositol-1(or 4)-monophosphatase: 107761059, 107783384, 107821508; inositol-phosphate phosphatase / L-galactose 1-phosphate phosphatase: 107795668, 107801850, 107831188; inositol-phosphate phosphatase / L-galactose 1-phosphate phosphatase / histidinol-phosphatase: 107765195, 107767520, 107779235, 107791846, 107797228, 107815806.
D-myo-Inositol 1,4,5-trisphosphate <=> 1D-myo-Inositol 1,3,4,5-tetrakisphosphate. 1D-myo-Inositol 1,3,4,5-tetrakisphosphate + H2O <=> D-myo-Inositol 1,4,5-trisphosphate + Orthophosphate (R03434, EC 3.1.3.62). Catalysed by multiple inositol-polyphosphate phosphatase / 2,3-bisphosphoglycerate 3-phosphatase: 107789799, 107801145, 107809225, 107832535.
